One subsystem of . (ModelSEED/MicrobiomeNotebooks), a genome-scale metabolic model of Phocaeicola coprocola DSM 17136: 4 reactions.
The model file names no subsystems; reactions are grouped by the subsystem or pathway that their identifiers have in BiGG, VMH, KEGG or MetaCyc, so a group may be only a fragment of its pathway.

1. rxn44084_c0, EC 2.7.7.67
   (2S)-2,3-bis{[(3R,7R,11R)-3,7,11,15-tetramethylhexadecyl]oxy}propyl phosphate + CTP -> PPi + 5'-O-[({[(2S)-2,3-bis{[(3R,7R,11R)-3,7,11,15-tetramethylhexadecyl]oxy}propoxy]phosphinato}oxy)phosphinato]cytidine  (cytosol)

2. rxn41413_c0, EC 2.7.8.38
   L-Serine + 5'-O-[({[(2S)-2,3-bis{[(3R,7R,11R)-3,7,11,15-tetramethylhexadecyl]oxy}propoxy]phosphinato}oxy)phosphinato]cytidine -> CMP + H+ + (2S,8S,13R,17R,21R)-2-azaniumyl-13,17,21,25-tetramethyl-5-oxido-8-{[(3R,7R,11R)-3,7,11,15-tetramethylhexadecyl]oxy}-4,6,10-trioxa-5-phosphahexacosan-1-oate 5-oxide  (cytosol)

3. rxn45998_c0
   H+ + (2S,8S,13R,17R,21R)-2-azaniumyl-13,17,21,25-tetramethyl-5-oxido-8-{[(3R,7R,11R)-3,7,11,15-tetramethylhexadecyl]oxy}-4,6,10-trioxa-5-phosphahexacosan-1-oate 5-oxide -> CO2 + 2,3-O-phytanyl-sn-glycero-1-phosphoethanolamine  (cytosol)

4. archaetidylserine decarboxylase
   H+ + (2S,8S,12E,16E,20E)-2-azaniumyl-13,17,21,25-tetramethyl-5-oxido-8-{[(2E,6E,10E)-3,7,11,15-tetramethylhexadeca-2,6,10,14-tetraen-1-yl]oxy}-4,6,10-trioxa-5-phosphahexacosa-12,16,20,24-tetraen-1-oate 5-oxide -> CO2 + 2,3-bis-O-geranylgeranyl-sn-glycero-1-phosphoethanolamine  (cytosol)

Subsystem: archaetidylserine and archaetidylethanolamine biosynthesis